One subsystem of RA4 (SystemsBioinformatics/pub-data), a genome-scale metabolic model of Pseudomonas putida KT2440: 4 reactions and 4 genes.

1. (1R,2S)-1-hydroxybutane-1,2,4-tricarboxylate:NAD+ oxidoreductase (decarboxylating), EC 1.1.1.87, 1.1.1.286
   NAD+ + Homoisocitrate → NADH + H+ + Oxaloglutarate  (system)
   Genes: PP_4011

2. (1R,2S)-1-hydroxybutane-1,2,4-tricarboxylate:NAD+ oxidoreductase (decarboxylating), EC 1.1.1.87, 1.1.1.286
   Oxaloglutarate → CO2 + 2-Oxoadipate  (system)
   Genes: PP_4011

3. (2R,3S)-3-isopropylmalate hydro-lyase (2-isopropylmaleate-forming), EC 4.2.1.33
   alpha-Isopropylmalate → (2R,3S)-3-Isopropylmalate  (system)
   Genes: PP_1985 or PP_1986

4. (2R,3S)-3-isopropylmalate:NAD+ oxidoreductase, EC 1.1.1.85
   NAD+ + (2R,3S)-3-Isopropylmalate → NADH + CO2 + H+ + 4-Methyl-2-oxopentanoate  (system)
   Genes: PP_4011 or PP_1988

Genes: PP_4011, PP_1988, PP_1985, PP_1986

Subsystem: 2-Oxocarboxylic acid metabolism